Generated by homology with MetaCyc database (JunGeng/Microbiota-D3): TCA cycle VII (acetate-producers)
Organism: Phocaeicola vulgatus ATCC 8482
4 reactions and 4 genes.

1. fumarase;fumarate hydratase;fumarase C;fumarase A;fumarase B, EC 4.2.1.2
   (S)-malate <=> fumarate + H2O  (system)
   Genes: BVU_RS09420 [WP_005839827.1]

2. citrate synthase, EC 2.3.3.16, 2.3.3.1
   acetyl-CoA + oxaloacetate + H2O => citrate + CoA + H+  (system)
   Genes: BVU_RS09940 [WP_005845878.1]

3. citrate hydro-lyase;citrate dehydratase;citrate hydro-lyase (cis-aconitate-forming);aconitase;aconitate hydratase;Cytoplasmic aconitate hydratase
   citrate <=> cis-aconitate + H2O  (system)
   Genes: BVU_RS09930 [WP_016270900.1]

4. succinate dehydrogenase (quinone), EC 1.3.5.1
   ETR-Quinones + succinate => ETR-Quinols + fumarate  (system)
   Genes: BVU_RS06270 [WP_005849842.1]

Genes: BVU_RS09420, BVU_RS09940, BVU_RS09930, BVU_RS06270